Carnitine shuttle (cytosolic) in Homo sapiens
Subsystem of blankName (saracardoso/Metabolic_Models), a genome-scale metabolic model of Homo sapiens. It holds 56 reactions and 3 genes.

1. MAR02591, EC 2.3.1.21
   CoA + O-acetylcarnitine -> acetyl-CoA + L-carnitine  (cytosol)
   Genes: CPT1A or CPT1C or CPT1B
   Evidence: PMID 14598172, 2351134, 6361812, 8132483
   KEGG R02396; MetaNetX MNXR96926 Closed in the default model.

2. MAR00159, EC 2.3.1.21
   butyryl-CoA + L-carnitine <-> CoA + O-butanoylcarnitine  (cytosol)
   Genes: CPT1A or CPT1C or CPT1B
   Evidence: PMID 12133002, 4475632, 5810070

3. MAR02599, EC 2.3.1.21
   CoA + malonyl-carnitin <-> L-carnitine + malonyl-CoA  (cytosol)
   Genes: CPT1A or CPT1C or CPT1B
   Evidence: PMID 1735445, 1988962, 2355017, 6361812, 7892212
   KEGG R01923; MetaNetX MNXR105343, MNXR107232

4. MAR02602, EC 2.3.1.21
   CoA + dodecanoylcarnitine <-> lauroyl-CoA + L-carnitine  (cytosol)
   Genes: CPT1A or CPT1C or CPT1B

5. MAR02605, EC 2.3.1.21
   CoA + tridecanoylcarnitine <-> L-carnitine + tridecanoyl-CoA  (cytosol)
   Genes: CPT1A or CPT1C or CPT1B

6. MAR02611, EC 2.3.1.21
   (9E)-tetradecenoyl-CoA + L-carnitine <-> CoA + tetradecenoylcarnitine(5)  (cytosol)
   Genes: CPT1A or CPT1C or CPT1B

7. MAR02614, EC 2.3.1.21
   (7Z)-tetradecenoyl-CoA + L-carnitine <-> CoA + tetradecenoylcarnitine(7)  (cytosol)
   Genes: CPT1A or CPT1C or CPT1B

8. MAR02620, EC 2.3.1.21
   5-tetradecenoyl-CoA + L-carnitine <-> CoA + tetradecenoylcarnitine(9)  (cytosol)
   Genes: CPT1A or CPT1C or CPT1B

9. MAR02623, EC 2.3.1.21
   CoA + pentadecanoylcarnitine <-> L-carnitine + pentadecanoyl-CoA  (cytosol)
   Genes: CPT1A or CPT1C or CPT1B

10. MAR02626, EC 2.3.1.21
   CoA + L-palmitoylcarnitine <-> L-carnitine + palmitoyl-CoA  (cytosol)
   Genes: CPT1A or CPT1C or CPT1B
   Evidence: PMID 1735445, 1988962, 2355017, 6361812, 7892212, 14517221, 9691089, 11790793, 14711372, 11356169, 9344464
   KEGG R01923; MetaNetX MNXR107232, MNXR96384

11. MAR02633, EC 2.3.1.21
   7-hexadecenoyl-CoA + L-carnitine <-> CoA + hexadecenoylcarnitine(9)  (cytosol)
   Genes: CPT1A or CPT1C or CPT1B

12. MAR02642, EC 2.3.1.21
   CoA + heptadecanoylcarnitine <-> heptadecanoyl-CoA + L-carnitine  (cytosol)
   Genes: CPT1A or CPT1C or CPT1B

13. MAR02648, EC 2.3.1.21
   (10Z)-heptadecenoyl-CoA + L-carnitine <-> CoA + heptadecenoylcarnitine(7)  (cytosol)
   Genes: CPT1A or CPT1C or CPT1B

14. MAR02651, EC 2.3.1.21
   9-heptadecenoyl-CoA + L-carnitine <-> CoA + heptadecenoylcarnitine(8)  (cytosol)
   Genes: CPT1A or CPT1C or CPT1B

15. MAR02654, EC 2.3.1.21
   CoA + stearoylcarnitine <-> L-carnitine + stearoyl-CoA  (cytosol)
   Genes: CPT1A or CPT1C or CPT1B

16. MAR02657, EC 2.3.1.21
   (13Z)-octadecenoyl-CoA + L-carnitine <-> CoA + octadecenoylcarnitine(5)  (cytosol)
   Genes: CPT1A or CPT1C or CPT1B

17. MAR02660, EC 2.3.1.21
   CoA + octadecenoylcarnitine(7) <-> cis-vaccenoyl-CoA + L-carnitine  (cytosol)
   Genes: CPT1A or CPT1C or CPT1B

18. MAR02666, EC 2.3.1.21
   (9E)-octadecenoyl-CoA + L-carnitine -> (9E)-octadecenoylcarnitine + CoA  (cytosol)
   Genes: CPT1A or CPT1C or CPT1B Closed in the default model.

19. MAR02669, EC 2.3.1.21
   (7Z)-octadecenoyl-CoA + L-carnitine <-> CoA + octadecenoylcarnitine(11)  (cytosol)
   Genes: CPT1A or CPT1C or CPT1B

20. MAR02672, EC 2.3.1.21
   (6Z,9Z)-octadecadienoyl-CoA + L-carnitine <-> (6Z,9Z)-octadecadienoylcarnitine + CoA  (cytosol)
   Genes: CPT1A or CPT1C or CPT1B

21. MAR02675, EC 2.3.1.21
   CoA + nonadecanoylcarnitine <-> L-carnitine + nonadecanoyl-CoA  (cytosol)
   Genes: CPT1A or CPT1C or CPT1B

22. MAR02678, EC 2.3.1.21
   CoA + eicosanoylcarnitine <-> eicosanoyl-CoA + L-carnitine  (cytosol)
   Genes: CPT1A or CPT1C or CPT1B

23. MAR02681, EC 2.3.1.21
   (13Z)-eicosenoyl-CoA + L-carnitine <-> CoA + eicosenoylcarnitine(7)  (cytosol)
   Genes: CPT1A or CPT1C or CPT1B

24. MAR02684, EC 2.3.1.21
   (11Z)-eicosenoyl-CoA + L-carnitine <-> CoA + eicosenoylcarnitine(9)  (cytosol)
   Genes: CPT1A or CPT1C or CPT1B

25. MAR02687, EC 2.3.1.21
   9-eicosenoyl-CoA + L-carnitine <-> CoA + eicosenoylcarnitine(11)  (cytosol)
   Genes: CPT1A or CPT1C or CPT1B

26. MAR02690, EC 2.3.1.21
   (8Z,11Z)-eicosadienoyl-CoA + L-carnitine <-> (8Z,11Z)-eicosadienoylcarnitine + CoA  (cytosol)
   Genes: CPT1A or CPT1C or CPT1B

27. MAR02693, EC 2.3.1.21
   (5Z,8Z,11Z)-eicosatrienoyl-CoA + L-carnitine <-> (5Z,8Z,11Z)-eicosatrienoylcarnitine + CoA  (cytosol)
   Genes: CPT1A or CPT1C or CPT1B

28. MAR02699, EC 2.3.1.21
   CoA + heneicosanoylcarnitine <-> heneicosanoyl-CoA + L-carnitine  (cytosol)
   Genes: CPT1A or CPT1C or CPT1B

29. MAR02702, EC 2.3.1.21
   CoA + docosanoylcarnitine <-> docosanoyl-CoA + L-carnitine  (cytosol)
   Genes: CPT1A or CPT1C or CPT1B

30. MAR02705, EC 2.3.1.21
   (13Z)-docosenoyl-CoA + L-carnitine <-> CoA + docosenoylcarnitine  (cytosol)
   Genes: CPT1A or CPT1C or CPT1B

31. MAR02708, EC 2.3.1.21
   (11Z)-docosenoyl-CoA + L-carnitine <-> CoA + docosenoylcarnitine(11)  (cytosol)
   Genes: CPT1A or CPT1C or CPT1B

32. MAR02711, EC 2.3.1.21
   CoA + octadecatrienoylcarnitine <-> L-carnitine + linolenoyl-CoA  (cytosol)
   Genes: CPT1A or CPT1C or CPT1B

33. MAR02714, EC 2.3.1.21
   (6Z,9Z,12Z,15Z)-octadecatetraenoyl-CoA + L-carnitine <-> (6Z,9Z,12Z,15Z)-octadecatetraenoylcarnitine + CoA  (cytosol)
   Genes: CPT1A or CPT1C or CPT1B

34. MAR02717, EC 2.3.1.21
   (8Z,11Z,14Z,17Z)-eicosatetraenoyl-CoA + L-carnitine <-> (8Z,11Z,14Z,17Z)-eicosatetraenoylcarnitine + CoA  (cytosol)
   Genes: CPT1A or CPT1C or CPT1B

35. MAR02720, EC 2.3.1.21
   (5Z,8Z,11Z,14Z,17Z)-eicosapentaenoyl-CoA + L-carnitine -> (5Z,8Z,11Z,14Z,17Z)-eicosapentaenoylcarnitine + CoA  (cytosol)
   Genes: CPT1A or CPT1C or CPT1B Closed in the default model.

36. MAR02726, EC 2.3.1.21
   (7Z,10Z,13Z,16Z,19Z)-docosapentaenoyl-CoA + L-carnitine <-> (7Z,10Z,13Z,16Z,19Z)-docosapentaenoylcarnitine + CoA  (cytosol)
   Genes: CPT1A or CPT1C or CPT1B

37. MAR02730, EC 2.3.1.21
   (4Z,7Z,10Z,13Z,16Z,19Z)-docosahexaenoyl-CoA + L-carnitine <-> CoA + docosahexaenoylcarnitine  (cytosol)
   Genes: CPT1A or CPT1C or CPT1B

38. MAR02733, EC 2.3.1.21
   (11Z,14Z,17Z)-eicosatrienoyl-CoA + L-carnitine <-> (11Z,14Z,17Z)-eicosatrienoylcarnitine + CoA  (cytosol)
   Genes: CPT1A or CPT1C or CPT1B

39. MAR02736, EC 2.3.1.21
   13,16,19-docosatrienoyl-CoA + L-carnitine <-> 13,16,19-docosatrienoylcarnitine + CoA  (cytosol)
   Genes: CPT1A or CPT1C or CPT1B

40. MAR02739, EC 2.3.1.21
   10,13,16,19-docosatetraenoyl-CoA + L-carnitine <-> 10,13,16,19-docosatetraenoylcarnitine + CoA  (cytosol)
   Genes: CPT1A or CPT1C or CPT1B

41. MAR02759, EC 2.3.1.21
   (7Z,10Z,13Z,16Z)-docosatetraenoyl-CoA + L-carnitine <-> CoA + ocosatetraenoylcarnitine  (cytosol)
   Genes: CPT1A or CPT1C or CPT1B

42. MAR02762, EC 2.3.1.21
   (4Z,7Z,10Z,13Z,16Z)-docosapentaenoyl-CoA + L-carnitine <-> (4Z,7Z,10Z,13Z,16Z)-docosapentaenoylcarnitine + CoA  (cytosol)
   Genes: CPT1A or CPT1C or CPT1B

43. MAR02768, EC 2.3.1.21
   (11Z,14Z)-eicosadienoyl-CoA + L-carnitine <-> CoA + eicosadienoylcarnitine  (cytosol)
   Genes: CPT1A or CPT1C or CPT1B

44. MAR02771, EC 2.3.1.21
   (13Z,16Z)-docosadienoyl-CoA + L-carnitine <-> (13Z,16Z)-docosadienoylcarnitine + CoA + H+  (cytosol)
   Genes: CPT1A or CPT1C or CPT1B

45. MAR02774, EC 2.3.1.21
   10,13,16-docosatrienoyl-CoA + L-carnitine -> 10,13,16-docosatrienoylcarnitine + CoA  (cytosol)
   Genes: CPT1A or CPT1C or CPT1B Closed in the default model.

46. MAR02877, EC 2.3.1.21
   12,15,18,21-tetracosatetraenoyl-CoA + L-carnitine -> 12,15,18,21-tetracosatetraenoylcarnitine + CoA  (cytosol)
   Genes: CPT1A or CPT1C or CPT1B Closed in the default model.

47. MAR03032, EC 2.3.1.21
   CoA + L-octanoylcarnitine <-> L-carnitine + octanoyl-CoA  (cytosol)
   Genes: CPT1A or CPT1C or CPT1B
   Evidence: PMID 1735445, 1988962, 2355017, 6361812, 7892212
   KEGG R03779

48. MAR03521
   4(R),8-dimethyl-nonanoyl-CoA + L-carnitine <-> 4,8-dimethylnonanoylcarnitine + CoA  (cytosol)
   MetaNetX MNXR96377

49. MAR02594, EC 2.3.1.21
   CoA + O-propanoylcarnitine -> L-carnitine + propanoyl-CoA  (cytosol)
   Genes: CPT1A or CPT1C or CPT1B
   Evidence: PMID 12133002, 4475632, 5810070 Closed in the default model.

50. MAR02608, EC 2.3.1.21
   CoA + tetradecanoylcarnitine -> L-carnitine + myristoyl-CoA  (cytosol)
   Genes: CPT1A or CPT1C or CPT1B Closed in the default model.

51. MAR02636, EC 2.3.1.21
   CoA + palmitoleoyl-carnitine -> L-carnitine + palmitoleoyl-CoA  (cytosol)
   Genes: CPT1A or CPT1C or CPT1B
   Evidence: PMID 1735445, 1988962, 2355017, 6361812, 7892212
   KEGG R01923; MetaNetX MNXR107232 Closed in the default model.

52. MAR02663, EC 2.3.1.21
   CoA + L-oleoylcarnitine -> L-carnitine + oleoyl-CoA  (cytosol)
   Genes: CPT1A or CPT1C or CPT1B
   Evidence: PMID 1735445, 1988962, 2355017, 6361812, 7892212 Closed in the default model.

53. MAR02742, EC 2.3.1.21
   CoA + linoleic-carnitine -> L-carnitine + linoleoyl-CoA  (cytosol)
   Genes: CPT1A or CPT1C or CPT1B
   Evidence: PMID 1735445, 1988962, 2355017, 6361812, 7892212
   KEGG R01923; MetaNetX MNXR107232 Closed in the default model.

54. MAR02746, EC 2.3.1.21
   CoA + gamma-linolenoylcarnitine -> gamma-linolenoyl-CoA + L-carnitine  (cytosol)
   Genes: CPT1A or CPT1C or CPT1B Closed in the default model.

55. MAR02752, EC 2.3.1.21
   CoA + eicosatrienoylcarnitine -> dihomo-gamma-linolenoyl-CoA + L-carnitine  (cytosol)
   Genes: CPT1A or CPT1C or CPT1B Closed in the default model.

56. MAR02755, EC 2.3.1.21
   arachidonyl-carnitine + CoA -> arachidonyl-CoA + L-carnitine  (cytosol)
   Genes: CPT1A or CPT1C or CPT1B
   Evidence: PMID 1735445, 1988962, 2355017, 6361812, 7892212
   KEGG R01923; MetaNetX MNXR107232, MNXR96400 Closed in the default model.